One subsystem of AGORA2 Streptococcus agalactiae GB00092, a genome-scale metabolic model of Streptococcus agalactiae GB00092, version 2.01: 3 reactions and 1 gene.

1. 3-Hydroxy-OPC4-CoA :NAD+ Oxidoreductase
   3-Hydroxy-OPC4-CoA + NAD+ <=> 3-Oxo-OPC4-CoA + H+ + NADH  (cytosol)
   Genes: SAG0309_RS114275

2. 3-Hydroxy-OPC6-CoA:NAD+ Oxidoreductase
   3-Hydroxy-OPC6-CoA + NAD+ <=> 3-Oxo-OPC6-CoA + H+ + NADH  (cytosol)
   Genes: SAG0309_RS114275

3. 3-Hydroxy-OPC8-CoA:NAD+ Oxidoreductase
   3-Hydroxy-OPC8-CoA + NAD+ <=> 3-Oxo-OPC8-CoA + H+ + NADH  (cytosol)
   Genes: SAG0309_RS114275

Subsystem: Fatty acid biosynthesis